A KEGG organism pathway
Organism: Acinetobacter baumannii AB5075-UW (Prokaryotes > Bacteria > other Gammaproteobacteria > Acinetobacter)
Genes are placed on KEGG's reference pathway by orthology. The organism may not use every step.

[Interactions and regulation (reference wiring, genes placed by orthology)]
fruB activates fruA by phosphorylation.
pfkB is linked to beta-D-Fructose 1,6-bisphosphate (relation type not given).
ptsP activates ptsO by phosphorylation.

[Genes]
fruB (ABUW_1772): (GenBank) multiphosphoryl transfer protein [K23993; EC 2.7.3.9, 2.7.1.202]
fruA (ABUW_1770): (GenBank) PTS system fructose-specific EIIBC component [K02770; EC 2.7.1.202]
pfkB (ABUW_1771): (GenBank) 1-phosphofructokinase [K00882; EC 2.7.1.56]
ptsP (ABUW_3468): (GenBank) phosphoenolpyruvate-protein phosphotransferase [K08484; EC 2.7.3.9]
ptsO (ABUW_3293): (GenBank) phosphocarrier protein HPr [K08485]

Name of this pathway: Phosphotransferase system (PTS) - Acinetobacter baumannii AB5075-UW
KEGG pathway aban02060
Class: Environmental Information Processing > Membrane transport
